One subsystem of bin_155 (David-Lee86/min-com-choc), a genome-scale metabolic model of an organism or community that the file does not name: 3 reactions and 6 genes.

1. glutathione peroxidase
   2 glutathione + hydrogen peroxide -> glutathione disulfide + 2 H2O  (cytosol)
   Genes: (bin_155_contig128_3233_3415_-) or (bin_155_contig128_3418_3552_-)

2. glutathione-disulfide reductase (NADPH)
   glutathione disulfide + NADPH + H+ -> 2 glutathione + NADP+  (cytosol)
   Genes: (bin_155_contig235_778_903_-) or (bin_155_contig235_465_689_-) or (bin_155_contig602_751_951_-) or (bin_155_contig235_1331_1672_-)

3. PHGPX
   2 glutathione + a hydroperoxy-fatty-acyl-[lipid] -> glutathione disulfide + a hydroxy-fatty-acyl-[lipid] + H2O  (cytosol)

Subsystem: glutathione-peroxide redox reactions